AGORA2 Escherichia coli 83972: Sulfur metabolism
Organism: Escherichia coli 83972
15 reactions and 24 genes.

- S-Alkyl-L-cysteine S-oxide <=> 2-aminoacrylic acid + Alkyl sulfenate in the cytosol. S-Alkyl-L-cysteine S-oxide alkyl-sulfenate-lyase, encoded by HMPREF0358_RS07005 or WP_001314161.1.
- Menaquinol 8 + Phosphoadenosine phosphosulfate => 2 proton + Menaquinone 8 + adenosine 3,5-bismonophosphate(4-) + Sulfite in the cytosol. Adenosine phosphosulfate reductase (Menaquinol) (EC 1.8.4.8), encoded by 525281.3.4494_12.peg.
- alpha-D-Glucosyl-1,6-alpha-D-glucosyl-1,6-alpha-D-glucosyl-1,3-1-O- alkyl-2-O-acylglycerol + Phosphoadenosine phosphosulfate <=> 6-Sulfo-alpha-D-glucosyl-1,6-alpha-D-glucosyl-1,6-alpha-D-glucosyl- 1,3-1-O-alkyl-2-O-acylglycerol + proton + adenosine 3,5-bismonophosphate(4-) in the cytosol. 3-Phosphoadenylylsulfate:triglucosyl-1-O-alkyl-2-O-acylglycerol 6-sulfotransferase, encoded by WP_000459865.1.
- 5 proton + 3 Nicotinamide adenine dinucleotide phosphate - reduced + Sulfite => 3 Water + Hydrogen sulfide + 3 Nicotinamide adenine dinucleotide phosphate in the cytosol. sulfite reductase (NADPH2) (EC 1.8.1.2), encoded by 525281.3.4495_14.peg or 525281.3.4496_15.peg.
- 2 Reduced glutathione + thiosulfate(2-) <=> Oxidized glutathione + Hydrogen sulfide + Sulfite in the cytosol. Thiosulfate thiol sulfurtransferase, encoded by WP_000144571.1.
- hydrogen cyanide + thiosulfate(2-) <=> proton + Sulfite + thiocyanate in the cytosol. Thiosulfate Sulfurtransferase (EC 2.8.1.1), encoded by HMPREF0358_RS10130.
- 2 Aryl thiol + Hydroperoxide <=> Water + alcohol + Oxidized thiol-containing reductant (R-S-S-R) in the cytosol. thiol-containing-reductant:hydroperoxide oxidoreductase, encoded by WP_000152307.1 or WP_001068682.1.
- Acetoacetate + Coenzyme M + Nicotinamide adenine dinucleotide phosphate <=> Carbon dioxide + Nicotinamide adenine dinucleotide phosphate - reduced + 2-(2-Oxopropylthio)ethanesulfonate in the cytosol. 2-mercaptoethanesulfonate,acetoacetate:NADP+ oxidoreductase, encoded by WP_000537432.1.
- Water + S-Methyl-3-phospho-1-thio-D-glycerate <=> proton + S-Methyl-1-thio-D-glycerate + hydrogenphosphate in the cytosol. S-Methyl-3-phospho-1-thio-D-glycerate phosphohydrolase, encoded by HMPREF0358_RS10325 or WP_001031712.1.
- hydrogenphosphate + Sulfoacetaldehyde => Acetyl phosphate + proton + Sulfite in the cytosol. Sulfoacetaldehyde acetyltransferase (EC 2.3.3.15), encoded by WP_001285915.1 or HMPREF0358_RS11475.
- ATP + GTP + Water + sulfate => 5-adenylyl sulfate(2-) + GDP + hydrogenphosphate + Diphosphate in the cytosol. Sulfate adenyltransferase (EC 2.7.7.4), encoded by (WP_000372397.1 or HMPREF0358_RS02375) and HMPREF0358_RS02380.
- 2-Oxoglutarate + O2 + Taurine => Aminoacetaldehyde + Carbon dioxide + proton + Sulfite + Succinate in the cytosol. Taurine dioxygenase (EC 1.14.11.17), encoded by HMPREF0358_RS11570.
- Reduced FMN + O2 + Taurine => Aminoacetaldehyde + FMN + Water + proton + Sulfite in the cytosol. FMN-dependent monooxygenase taurine, encoded by WP_000055976.1 or HMPREF0358_RS14085.
- Water + Phosphoadenosine phosphosulfate + Reduced thioredoxin => AMP + 2 proton + hydrogenphosphate + Sulfite + Oxidized thioredoxin in the cytosol. AMP,sulfite:thioredoxin-disulfide oxidoreductase(adenosine-5-phosphosulfate-forming) (EC 1.8.4.10), encoded by HMPREF0358_RS02360 and unknown gene.
- proton + Nicotinamide adenine dinucleotide phosphate - reduced + Oxidized thioredoxin <=> Nicotinamide adenine dinucleotide phosphate + Reduced thioredoxin in the cytosol. Thioredoxin reductase (EC 1.8.1.9), encoded by WP_001182766.1 or HMPREF0358_RS13865.

Genes: HMPREF0358_RS07005, WP_001314161.1, 525281.3.4494_12.peg, WP_000152307.1, WP_001068682.1, WP_000537432.1, HMPREF0358_RS10325, WP_001031712.1, HMPREF0358_RS02360, WP_001285915.1, HMPREF0358_RS11475, WP_000372397.1, HMPREF0358_RS02375, HMPREF0358_RS02380, 525281.3.4495_14.peg, 525281.3.4496_15.peg, HMPREF0358_RS11570, WP_000055976.1, HMPREF0358_RS14085, WP_000459865.1, HMPREF0358_RS10130, WP_001182766.1, HMPREF0358_RS13865, WP_000144571.1